One subsystem of AGORA2 Parabacteroides distasonis ATCC 8503, a genome-scale metabolic model of Parabacteroides distasonis ATCC 8503, version 2.01: 24 reactions and 38 genes.
Reactions are grouped by the subsystem they have in other AGORA2 strains.

- H2O + Salicin 6-phosphate => 2-(Hydroxymethyl)phenol + D-Glucose 6-phosphate in the cytoplasm. 6-phospho-beta-glucosidase (EC 3.2.1.86), no gene assigned.
- D-Glucose 6-phosphate <=> beta-D-glucose 6-phosphate in the cytoplasm. alpha-D-Glucose 6-phosphate ketol-isomerase (EC 5.3.1.9), encoded by 435591.18.peg.3349 or 435591.18.peg.144.
- beta-D-glucose 6-phosphate <=> D-Fructose 6-phosphate in the cytoplasm. beta-D-Glucose 6-phosphate ketol-isomerase (EC 5.3.1.9), encoded by 435591.18.peg.3349 or 435591.18.peg.144.
- ATP + D-Fructose 6-phosphate => ADP + D-Fructose 1,6-bisphosphate + H+ in the cytoplasm. Phosphofructokinase (EC 2.7.1.11), encoded by 435591.13.2799_22.peg or 435591.13.3697_22.peg.
- D-Fructose 1,6-bisphosphate <=> Dihydroxyacetone phosphate + Glyceraldehyde 3-phosphate in the cytoplasm. Fructose-Bisphosphate Aldolase (EC 4.1.2.13), encoded by 435591.13.1466_4.peg or 435591.13.1930_5.peg.
- Dihydroxyacetone phosphate <=> Glyceraldehyde 3-phosphate in the cytoplasm. Triose-Phosphate Isomerase (EC 5.3.1.1), encoded by 435591.13.2672_45.peg.
- Glyceraldehyde 3-phosphate + NAD+ + phosphate <=> 3-Phospho-D-glyceroyl phosphate + H+ + NADH in the cytoplasm. Glyceraldehyde-3-Phosphate Dehydrogenase (EC 1.2.1.12, 1.2.1.59), encoded by 435591.13.279_11.peg.
- 3-Phospho-D-glycerate + ATP <=> 3-Phospho-D-glyceroyl phosphate + ADP in the cytoplasm. Phosphoglycerate Kinase (EC 2.7.2.3), encoded by 435591.13.659_30.peg.
- D-Fructose 1,6-bisphosphate + H2O => D-Fructose 6-phosphate + phosphate in the cytoplasm. Fructose-Bisphosphatase (EC 3.1.3.11), encoded by 435591.13.3632_9.peg.
- D-Fructose 6-phosphate + Diphosphate => D-Fructose 1,6-bisphosphate + H+ + phosphate in the cytoplasm. Pyrophosphate--fructose 6-phosphate 1-phosphotransferase, beta subunit (EC 2.7.1.90), encoded by 435591.13.1503_26.peg.
- D-Glucose 6-phosphate <=> D-Fructose 6-phosphate in the cytoplasm. Glucose-6-Phosphate Isomerase (EC 5.3.1.9), encoded by 435591.13.140_27.peg or 435591.13.3252_28.peg or 435591.13.3254_27.peg.
- beta D-Glucose 1-phosphate <=> beta-D-glucose 6-phosphate in the cytoplasm. phosphoglucomutase (EC 5.4.2.2), encoded by 435591.18.peg.141.
- D-Glucose 1-phosphate <=> D-Glucose 6-phosphate in the cytoplasm. Phosphoglucomutase (EC 5.4.2.2, 5.4.2.5, 5.4.2.8), encoded by 435591.18.peg.2131.
- Acetate + ATP + CoA => Acetyl-CoA + AMP + Diphosphate in the cytoplasm. Acetyl Coenzyme A Synthetase (EC 6.2.1.1), encoded by 435591.18.peg.1822.
- S-Acetyldihydrolipoamide + CoA <=> Acetyl-CoA + dihydrolipoamide in the cytoplasm. pyruvate dehydrogenase (dihydrolipoamide) reversible (EC 2.3.1.12), encoded by 435591.18.peg.690.
- dihydrolipoamide + NAD+ => H+ + lipoamide + NADH in the cytoplasm. pyruvate dehydrogenase (dihydrolipoamide dehydrogenase) (EC 1.8.1.4), encoded by 435591.18.peg.3093 or 435591.18.peg.648 or 435591.18.peg.692.
- D-Glycerate 2-phosphate <=> H2O + Phosphoenolpyruvate in the cytoplasm. Enolase (EC 4.2.1.11), encoded by 435591.13.2335_3.peg or 435591.13.3355_3.peg.
- ADP + H+ + Phosphoenolpyruvate => ATP + Pyruvate in the cytoplasm. Pyruvate Kinase (EC 2.7.1.40), encoded by 435591.13.3263_36.peg.
- ATP + phosphate + Pyruvate => AMP + H+ + Phosphoenolpyruvate + Diphosphate in the cytoplasm. Pyruvate,phosphate dikinase. (EC 2.7.9.1), encoded by 435591.18.peg.1062.
- beta D-glucose <=> D-glucose in the cytoplasm. aldose 1-epimerase (glucose), reversible (EC 5.1.3.3), encoded by 435591.18.peg.3821 or 435591.18.peg.1703.
- ATP + D-glucose => ADP + D-Glucose 6-phosphate + H+ in the cytoplasm. Hexokinase (D-Glucose:ATP) (EC 2.7.1.1, 2.7.1.2), encoded by 435591.18.peg.1275 or 435591.18.peg.1666 or 435591.13.peg.2842 or 435591.18.peg.3348 or 435591.18.peg.3659.
- ATP + beta D-glucose => ADP + beta-D-glucose 6-phosphate + H+ in the cytoplasm. ATPD-glucose 6-phosphotransferase (EC 2.7.1.1), encoded by 435591.18.peg.1666 or 435591.18.peg.2910 or 435591.18.peg.3348 or 435591.18.peg.3659 or 435591.18.peg.1275.
- ATP + D-Tagatose 6-phosphate => ADP + H+ + D-Tagatose 1,6-biphosphate in the cytoplasm. Phosphofructokinase (EC 2.7.1.11), encoded by 435591.18.peg.2866 or 435591.18.peg.3811.
- D-Glycerate 2-phosphate <=> 3-Phospho-D-glycerate in the cytoplasm. Phosphoglycerate Mutase (EC 5.4.2.1, 5.4.2.11, 5.4.2.12), encoded by 435591.13.2605_33.peg or 435591.13.2633_34.peg or 435591.13.581_33.peg.

Genes: 435591.18.peg.1822, 435591.13.2335_3.peg, 435591.13.3355_3.peg, 435591.13.1466_4.peg, 435591.13.1930_5.peg, 435591.13.3632_9.peg, 435591.18.peg.3349, 435591.18.peg.144, 435591.18.peg.3821, 435591.18.peg.1703, 435591.13.279_11.peg, 435591.18.peg.1275, 435591.18.peg.1666, 435591.13.peg.2842, 435591.18.peg.3348, 435591.18.peg.3659, 435591.18.peg.2910, 435591.18.peg.690, 435591.18.peg.3093, 435591.18.peg.648, 435591.18.peg.692, 435591.13.2799_22.peg, 435591.13.3697_22.peg, 435591.13.1503_26.peg, 435591.18.peg.2866, 435591.18.peg.3811, 435591.13.140_27.peg, 435591.13.3252_28.peg, 435591.13.3254_27.peg, 435591.13.659_30.peg, 435591.13.2605_33.peg, 435591.13.2633_34.peg, 435591.13.581_33.peg, 435591.18.peg.2131, 435591.18.peg.141, 435591.18.peg.1062, 435591.13.3263_36.peg, 435591.13.2672_45.peg

Subsystem: Glycolysis/gluconeogenesis